Methane metabolism in Lactiplantibacillus plantarum
Subsystem of Lactobacillus plantarum strain Nizo2877 (Tjmoutinho/Lactobacillus), a genome-scale metabolic model of Lactiplantibacillus plantarum. It holds 3 reactions and 5 genes.
The model file names no subsystems; reactions are grouped by the subsystem or pathway that their identifiers have in BiGG, VMH, KEGG or MetaCyc, so a group may be only a fragment of its pathway.

1. ATP:D-fructose-6-phosphate 1-phosphotransferase, EC 2.7.1.11
   ATP + D-fructose-6-phosphate ⇌ ADP + H+ + D-fructose-1,6-bisphosphate  (cytosol)
   Genes: 1590_._155_._peg_._2884 or (1590_._155_._peg_._1579 or 1590_._155_._peg_._2404)

2. D-Fructose-1,6-bisphosphate 1-phosphohydrolase, EC 3.1.3.11
   H2O + D-fructose-1,6-bisphosphate → Phosphate + D-fructose-6-phosphate  (cytosol)
   Genes: 1590_._155_._peg_._2116

3. D-fructose-1,6-bisphosphate D-glyceraldehyde-3-phosphate-lyase (glycerone-phosphate-forming), EC 4.1.2.13
   D-fructose-1,6-bisphosphate ⇌ Glycerone-phosphate + Glyceraldehyde3-phosphate  (cytosol)
   Genes: 1590_._155_._peg_._593

Genes: 1590_._155_._peg_._2884, 1590_._155_._peg_._1579, 1590_._155_._peg_._2404, 1590_._155_._peg_._2116, 1590_._155_._peg_._593